TYR-DEG-4HPAC in an organism or community that the file does not name
Subsystem of SRR22360821_bin.11 (ParkinsonLab/Chicken_microbiome), a genome-scale metabolic model of an organism or community that the file does not name. It holds 18 reactions and 1 gene.

1. Tryptamine:oxygen oxidoreductase(deaminating)(flavin-containing), EC 1.4.3.21, 1.4.3.4, 1.4.3.9
   H2O + O2 + Tryptamine => NH3 + H2O2 + Indoleacetaldehyde  (cytosol)
   Genes: k141_56255_13130_14215

2. Tyramine:oxygen oxidoreductase(deaminating)(flavin-containing), EC 1.4.3.21, 1.4.3.4, 1.4.3.9
   H2O + O2 + Tyramine => NH3 + H2O2 + 4-Hydroxyphenylacetaldehyde  (cytosol)
   Genes: k141_56255_13130_14215

3. Aminoacetone:oxygen oxidoreductase(deaminating)(flavin-containing), EC 1.4.3.21, 1.4.3.4, 1.4.3.9
   H2O + O2 + Aminoacetone => NH3 + H2O2 + 2-Oxopropanal  (cytosol)
   Genes: k141_56255_13130_14215

4. 4-[(1R)-2-Amino-1-hydroxyethyl]-1,2-benzenediol:oxygen oxidoreductase(deaminating)(flavin-containing), EC 1.4.3.21, 1.4.3.4, 1.4.3.9
   H2O + O2 + Arterenol => NH3 + H2O2 + 3,4-Dihydroxymandelaldehyde  (cytosol)
   Genes: k141_56255_13130_14215

5. Phenethylamine:oxygen oxidoreductase (deaminating), EC 1.4.3.21, 1.4.3.4, 1.4.3.9
   H2O + O2 + Phenethylamine => NH3 + H2O2 + alpha-Tolualdehyde  (cytosol)
   Genes: k141_56255_13130_14215

6. 5-Hydroxytryptamine:oxygen oxidoreductase(deaminating)(flavin-containing), EC 1.4.3.21, 1.4.3.4, 1.4.3.9
   H2O + O2 + Serotonin => NH3 + H2O2 + 5-Hydroxyindoleacetaldehyde  (cytosol)
   Genes: k141_56255_13130_14215

7. 4-[(1R)-1-Hydroxy-2-(methylamino)ethyl]-1,2-benzenediol:oxygen oxidoreductase(deaminating)(flavin-containing), EC 1.4.3.21, 1.4.3.4, 1.4.3.9
   H2O + O2 + L-Adrenaline => H2O2 + 3,4-Dihydroxymandelaldehyde + Methanamine  (cytosol)
   Genes: k141_56255_13130_14215

8. N-Acetylputrescine:oxygen oxidoreductase(deaminating)(flavin-containing), EC 1.4.3.21, 1.4.3.4, 1.4.3.9
   H2O + O2 + N-Acetylputrescine => NH3 + H2O2 + N4-Acetylaminobutanal  (cytosol)
   Genes: k141_56255_13130_14215

9. 4-(2-Aminoethyl)-1,2-benzenediol:oxygen oxidoreductase(deaminating)(flavin-containing), EC 1.4.3.21, 1.4.3.4, 1.4.3.9
   H2O + O2 + Dopamine => NH3 + H2O2 + Protocatechuatealdehyde  (cytosol)
   Genes: k141_56255_13130_14215

10. N-Methylhistamine:oxygen oxidoreductase (deaminating) (copper-containing), EC 1.4.3.21, 1.4.3.4, 1.4.3.9
   H2O + O2 + 3-Methylhistamine => NH3 + H2O2 + Methylimidazoleacetaldehyde  (cytosol)
   Genes: k141_56255_13130_14215

11. 3-Methoxytyramine:oxygen oxidoreductase (deaminating) (copper-containing), EC 1.4.3.21, 1.4.3.4, 1.4.3.9
   H2O + O2 + 3-Methoxytyramine => NH3 + H2O2 + 3-Methoxy-4-hydroxyphenylacetaldehyde  (cytosol)
   Genes: k141_56255_13130_14215

12. L-Normetanephrine:oxygen oxidoreductase (deaminating) (copper-containing), EC 1.4.3.21, 1.4.3.4, 1.4.3.9
   H2O + O2 + L-Normetanephrine => NH3 + H2O2 + 3-Methoxy-4-hydroxyphenylglycolaldehyde  (cytosol)
   Genes: k141_56255_13130_14215

13. L-Metanephrine:oxygen oxidoreductase (deaminating) (flavin-containing), EC 1.4.3.21, 1.4.3.4, 1.4.3.9
   H2O + O2 + L-Metanephrine => H2O2 + Methanamine + 3-Methoxy-4-hydroxyphenylglycolaldehyde  (cytosol)
   Genes: k141_56255_13130_14215

14. 3-Hydroxykynurenamine:oxygen oxidoreductase(deaminating)(flavin-containing), EC 1.4.3.21, 1.4.3.4, 1.4.3.9
   O2 + 3-Hydroxykynurenamine => NH3 + H2O2 + Quinoline-4,8-diol  (cytosol)
   Genes: k141_56255_13130_14215

15. 5-Hydroxykynurenamine:oxygen oxidoreductase(deaminating)(flavin-containing), EC 1.4.3.21, 1.4.3.4, 1.4.3.9
   O2 + 5-Hydroxykynurenamine => NH3 + H2O2 + Quinoline-4,6-diol  (cytosol)
   Genes: k141_56255_13130_14215

16. didemethylcitalopram:oxygen oxidoreductase(deaminating)(flavin-containing), EC 1.4.3.21, 1.4.3.4, 1.4.3.9
   H2O + O2 + Didemethylcitalopram => NH3 + H2O2 + Citalopram aldehyde  (cytosol)
   Genes: k141_56255_13130_14215

17. Citalopram:oxygen oxidoreductase(deaminating)(flavin-containing), EC 1.4.3.21, 1.4.3.4, 1.4.3.9
   H2O + O2 + Citalopram => H2O2 + Citalopram aldehyde + (CH3)2NH  (cytosol)
   Genes: k141_56255_13130_14215

18. Demethylcitalopram:oxygen oxidoreductase(deaminating)(flavin-containing), EC 1.4.3.21, 1.4.3.4, 1.4.3.9
   H2O + O2 + Demethylcitalopram => H2O2 + Methanamine + Citalopram aldehyde  (cytosol)
   Genes: k141_56255_13130_14215